Cardiolipin Biosynthesis CL(16:1(9Z)/20:3(11Z,14Z,17Z)/20:4(5Z,8Z,11Z,14Z)/18:2(9Z,12Z)) (SMP0285231)

Organism: Mus musculus
Category: Metabolite Pathway / Metabolic

Summary:
Cardiolipin (CL) is an important component of the inner mitochondrial membrane where it constitutes about 20% of the total lipid composition. It is essential for the optimal function of numerous enzymes that are involved in mitochondrial energy metabolism (Wikipedia). Cardiolipin biosynthesis occurs mainly in the mitochondria, but there also exists an alternative synthesis route for CDP-diacylglycerol that takes place in the endoplasmic reticulum. This second route may supplement this pathway. All membrane-localized enzymes are coloured dark green in the image. First, dihydroxyacetone phosphate (or glycerone phosphate) from glycolysis is used by the cytosolic enzyme glycerol-3-phosphate dehydrogenase [NAD(+)] to synthesize sn-glycerol 3-phosphate. Second, the mitochondrial outer membrane enzyme glycerol-3-phosphate acyltransferase esterifies an acyl-group to the sn-1 position of sn-glycerol 3-phosphate to form 1-acyl-sn-glycerol 3-phosphate (lysophosphatidic acid or LPA). Third, the enzyme 1-acyl-sn-glycerol-3-phosphate acyltransferase converts LPA into phosphatidic acid (PA or 1,2-diacyl-sn-glycerol 3-phosphate) by esterifying an acyl-group to the sn-2 position of the glycerol backbone. PA is then transferred to the inner mitochondrial membrane to continue cardiolipin synthesis. Fourth, magnesium-dependent phosphatidate cytidylyltransferase catalyzes the conversion of PA into CDP-diacylglycerol. Fifth, CDP-diacylglycerol--glycerol-3-phosphate 3-phosphatidyltransferase synthesizes phosphatidylglycerophosphate (PGP). Sixth, phosphatidylglycerophosphatase and protein-tyrosine phosphatase dephosphorylates PGP to form phosphatidylglycerol (PG). Last, cardiolipin synthase catalyzes the synthesis of cardiolipin by transferring a phosphatidyl group from a second CDP-diacylglycerol to PG. It requires a divalent metal cation cofactor.

Proteins:
Glycerol-3-phosphate dehydrogenase [NAD(+)], cytoplasmic (Gpd1, P13707); Glycerol-3-phosphate dehydrogenase [NAD(+)], cytoplasmic (Gpd1, Q5DTS5); 1-Acyl-sn-glycerol-3-phosphate acyltransferase epsilon (Agpat5, Q9D1E8); 1-acyl-sn-glycerol-3-phosphate acyltransferase epsilon (Agpat5, Q8CGN6); Phosphatidate cytidylyltransferase 2 (Cds2, Q99L43); Phosphatidate cytidylyltransferase 2 (Cds2, Q6NSU1); CDP-diacylglycerol--glycerol-3-phosphate 3-phosphatidyltransferase, mitochondrial (Pgs1, Q8BHF7); CDP-diacylglycerol--glycerol-3-phosphate 3-phosphatidyltransferase, mitochondrial (Pgs1, Q8R4R7); Phosphatidylglycerophosphatase and protein-tyrosine phosphatase 1 (Ptpmt1, Q66GT5); Phosphatidylglycerophosphatase and protein-tyrosine phosphatase 1 (Ptpmt1, Q9D622); Glycerol-3-phosphate acyltransferase; Cardiolipin synthase

Genes in the diagram:
Gpam, Crls1

Metabolites:
CDP-DG(20:4(5Z,8Z,11Z,14Z)/18:2(9Z,12Z)); Coenzyme A; Cytidine monophosphate; Cytidine triphosphate; Dihydroxyacetone phosphate; Eicosatrienoyl-CoA; Glycerol 3-phosphate; Hydrogen Ion; LysoPA(16:1(9Z)/0:0); NAD; NADH; PG(16:0/16:0); Phosphate; Pyrophosphate; Water

Reactions among these elements:
1. Dihydroxyacetone phosphate + NADH => Glycerol 3-phosphate + NAD; catalysed by Glycerol-3-phosphate dehydrogenase [NAD(+)], cytoplasmic (Gpd1)

References:
PMID 3027100, PMID 3755721, PMID 3015943, PMID 1721057, PMID 16682971, PMID 16141072